One subsystem of 821.4651 (emmamglass/PATHGENN), a genome-scale metabolic model of Phocaeicola vulgatus: 15 reactions and 19 genes.
The model file names no subsystems; reactions are grouped by the subsystem or pathway that their identifiers have in BiGG, VMH, KEGG or MetaCyc, so a group may be only a fragment of its pathway.
Gene identifiers with a prefix, such as bvu:BVU_1974, appear to be sequence matches in KEGG and can belong to other species.

reaction | equation | compartment | EC | gene rule | PMID
Oxaloacetate Carboxy-Lyase (Pyruvate-Forming) | Oxaloacetate + H+ → CO2 + Pyruvate | cytosol | 1.1.1.38, 1.1.1.40, 4.1.1.112 | bvu:BVU_1974 or pat:Patl_3012 | -
D-Lactate Dehydrogenase | NAD + D-Lactate ⇌ NADH + Pyruvate + H+ | cytosol | 1.1.1.28 | bvu:BVU_2499 | -
Aldehyde Dehydrogenase | 2-Oxopropanal + H2O + NAD ⇌ NADH + Pyruvate + 2 H+ | cytosol | 1.2.1.22, 1.2.1.23, 1.2.1.3 | bvu:BVU_1789 | -
Malate Dehydrogenase (Oxaloacetate Decarboxylating) (Nadp+) | L-Malate + NADP ⇌ NADPH + CO2 + Pyruvate | cytosol | 1.1.1.40 | bvu:BVU_0245 | -
Ppdk | ATP + Phosphate + Pyruvate → PPi + AMP + Phosphoenolpyruvate + 2 H+ | cytosol | 2.7.9.1 | bdo:EL88_10130 | -
NTP:pyruvate O2-phosphotransferase | NTP + Pyruvate ⇌ NDP + Phosphoenolpyruvate + H+ | cytosol | 2.7.1.40 | bvu:BVU_0876 | -
ATP:pyruvate, water phosphotransferase | H2O + ATP + Pyruvate → Phosphate + AMP + Phosphoenolpyruvate + 3 H+ | cytosol | 2.7.9.2 | tmt:Tmath_0195 | -
Pyruvate Formate Lyase | CoA + Pyruvate ⇌ Acetyl-CoA + Formate | cytosol | 2.3.1.54 | bvu:BVU_2880 or clj:CLJU_c11830 | -
Acetyl Adenylate:Coa Acetyltransferase | CoA + Acetyl adenylate ⇌ AMP + Acetyl-CoA + H+ | cytosol | 6.2.1.1 | bvu:BVU_0574 or rch:RUM_09930 | -
Acetyl-CoA hydrolase | H2O + Acetyl-CoA → CoA + Acetate + H+ | cytosol | 3.1.2.1 | dat:HRM2_15970 | -
ATP:acetate adenylyltransferase | Acetate + ATP → PPi + Acetyl adenylate | cytosol | 6.2.1.1 | bvu:BVU_0574 or rch:RUM_09930 | -
'malic' enzyme | NAD + L-Malate ⇌ NADH + CO2 + Pyruvate | cytosol | 1.1.1.38, 1.1.1.39 | nal:B005_3238 | -
Glyoxalase Ii | (R)-S-Lactoylglutathione + H2O ⇌ GSH + D-Lactate + H+ | cytosol | 3.1.2.6 | chd:Calhy_0826 or bvu:BVU_3020 or sht:KO02_11535 | -
(R)-S-Lactoylglutathione methylglyoxal-lyase (isomerizing) | (R)-S-Lactoylglutathione ⇌ GSH + 2-Oxopropanal | cytosol | 4.4.1.5 | bun:Bun01g_19980 or bvu:BVU_2937 | -
(S)-lactaldehyde:NAD+ oxidoreductase | L-Lactaldehyde + H2O + NAD ⇌ L-Lactate + NADH + 2 H+ | cytosol | 1.2.1.-, 1.2.1.21, 1.2.1.22 | bvu:BVU_1789 | -

Genes: bvu:BVU_0574, rch:RUM_09930, bvu:BVU_1974, pat:Patl_3012, chd:Calhy_0826, bvu:BVU_3020, sht:KO02_11535, bvu:BVU_2499, bvu:BVU_1789, bvu:BVU_0245, bdo:EL88_10130, tmt:Tmath_0195, bun:Bun01g_19980, bvu:BVU_2937, dat:HRM2_15970, bvu:BVU_0876, bvu:BVU_2880, clj:CLJU_c11830, nal:B005_3238

Subsystem: Pyruvate metabolism